B_thetaiotaomicron_VPI5482 (cumbof/muODE): pyruvate fermentation to ethanol II
Organism: an organism or community that the file does not name
20 reactions and 4 genes.

- Pyruvate + H+ + TPP → CO2 + 2-Hydroxyethyl-ThPP in the cytosol. pyruvate:thiamin diphosphate acetaldehydetransferase (decarboxylating) (EC 2.2.1.6), encoded by NC_004663_1_2134.
- NAD + Ethanol ⇌ H+ + NADH + Acetaldehyde in the cytosol. Ethanol:NAD+ oxidoreductase (EC 1.1.1.1), encoded by NC_004663_1_3869.
- NAD + Glycerol ⇌ H+ + NADH + D-Glyceraldehyde in the cytosol. Glycerol:NAD+ oxidoreductase (EC 1.1.1.21), encoded by NC_004663_1_1419 or NC_004663_1_2733 or NC_004663_1_3869.
- NAD + Retinol ⇌ H+ + NADH + Retinal in the cytosol. Retinol:NAD+ oxidoreductase (EC 1.1.1.1), encoded by NC_004663_1_3869.
- NADH + Mevaldate → NAD + Mevalonic acid in the cytosol. (R)-Mevalonate:NAD+ oxidoreductase (EC 1.1.1.1), encoded by NC_004663_1_3869.
- H+ + NADH + Propanal ⇌ NAD + Optal in the cytosol. Propane-1,3-diol:NAD+ 1-oxidoreductase (EC 1.1.1.1), encoded by NC_004663_1_3869.
- NAD + 2-phenylethanol ⇌ H+ + NADH + alpha-Tolualdehyde in the cytosol. Phenylethylalcohol:NAD+ oxidoreductase (EC 1.1.1.1), encoded by NC_004663_1_3869.
- NAD + Tyrosol ⇌ H+ + NADH + 4-Hydroxyphenylacetaldehyde in the cytosol. 4-Hydroxyphenylethanol:NAD+ oxidoreductase (EC 1.1.1.1), encoded by NC_004663_1_3869.
- NAD + 5beta-Cholestane-3alpha,7alpha,26-triol ⇌ H+ + NADH + 3alpha,7alpha-Dihydroxy-5beta-cholestan-26-al in the cytosol. rxn03282 (EC 1.1.1.1), encoded by NC_004663_1_3869.
- NAD + 3,4-Dihydroxyphenylethyleneglycol ⇌ H+ + NADH + 3,4-Dihydroxymandelaldehyde in the cytosol. 3,4-Dihydroxyphenylethyleneglycol:NAD+ oxidoreductase (EC 1.1.1.1), encoded by NC_004663_1_3869.
- NAD + Isoamyl alcohol ⇌ H+ + NADH + 3-Methylbutanal in the cytosol. 3-Methylbutanol:NAD(P) oxidoreductase (EC 1.1.1.1), encoded by NC_004663_1_3869.
- NAD + 1-Naphthalenemethanol ⇌ H+ + NADH + 1-Naphthaldehyde in the cytosol. 1-hydroxymethylnaphthalene:NAD+ oxidoreductase (EC 1.1.1.1), encoded by NC_004663_1_3869.
- NAD + (2-Naphthyl)methanol ⇌ H+ + NADH + 2-Naphthaldehyde in the cytosol. (2-naphthyl)methanol:NAD+ oxidoreductase (EC 1.1.1.1), encoded by NC_004663_1_3869.
- H+ + NADH + Chloral hydrate → H2O + NAD + Trichloroethanol in the cytosol. Trichloroethanol:NAD+ oxidoreductase (EC 1.1.1.1), encoded by NC_004663_1_3869.
- H+ + NADH + Aldophosphamide ⇌ NAD + Alcophosphamide in the cytosol. alcophosphamide:NAD+ oxidoreductase (EC 1.1.1.1), encoded by NC_004663_1_3869.
- NAD + 2-Phenyl-1,3-propanediol monocarbamate ⇌ H+ + NADH + 3-Carbamoyl-2-phenylpropionaldehyde in the cytosol. 2-phenyl-1,3-propanediol monocarbamate:NAD+ oxidoreductase (EC 1.1.1.1), encoded by NC_004663_1_3869.
- NAD + 4-Hydroxy-5-phenyltetrahydro-1,3-oxazin-2-one ⇌ H+ + NADH + 5-Phenyl-1,3-oxazinane-2,4-dione in the cytosol. 4-hydroxy-5-phenyltetrahydro-1,3-oxazin-2-one:NAD+ oxidoreductase (EC 1.1.1.1), encoded by NC_004663_1_3869.
- H+ + 4MOP → CO2 + 3-Methylbutanal in the cytosol. 4-Methyl-2-oxopentanoate decarboxylase (EC 4.1.1.72), no gene assigned.
- NAD + trans-3-Chloro-2-propene-1-ol ⇌ H+ + NADH + 3-Chloroallyl aldehyde in the cytosol. trans-3-Chloro-2-propene-1-ol:NAD+ oxidoreductase (EC 1.1.1.1), encoded by NC_004663_1_3869.
- NAD + cis-3-Chloro-2-propene-1-ol ⇌ H+ + NADH + cis-3-Chloroallyl aldehyde in the cytosol. cis-3-Chloro-2-propene-1-ol:NAD+ oxidoreductase (EC 1.1.1.1), encoded by NC_004663_1_3869.